Alanine, aspartate and glutamate metabolism in Pseudomonas aeruginosa UCBPP-PA14
Subsystem of created_PA14_for_model_polisher (Linelili/Creation_Pipeline), a genome-scale metabolic model of Pseudomonas aeruginosa UCBPP-PA14. It holds 11 reactions and 30 genes.

1. alanine racemase (irreversible), EC 5.1.1.1
   L-Alanine <=> D-Alanine  (cytosol)
   Genes: PA14_69990 or PA14_65110
   Note: *JAB 07/16/14 - corrected subsystem assignment; JAB 02/18/14 - PA4930 added as isozyme to improve gene essentiality predictions

2. D-Amino acid dehydrogenase, EC 1.4.99.1
   H2O + FAD + D-Alanine => NH3 + Pyruvate + FADH2  (cytosol)
   Genes: PA14_70040
   Note: *JAB 07/16/14 - corrected subsystem assignment; JAB 02/04/14 - MetaCyc indicates likely irreversibility

3. L-alanine transaminase, EC 2.6.1.2
   2-Oxoglutarate + L-Alanine <=> Pyruvate + L-Glutamate  (cytosol)
   Genes: PA14_27500

4. glutamate racemase, EC 5.1.1.3
   L-Glutamate <=> D-Glutamate  (cytosol)
   Genes: PA14_61660

5. D-amino acid oxidase, EC 1.4.3.3, 1.4.3.19
   H2O + O2 + D-Alanine => NH3 + Pyruvate + H2O2  (cytosol)
   Genes: PA14_06960 or PA14_45170 or PA14_44210 or PA14_19400 or PA14_70100 or PA14_60270 or PA14_51040 or PA14_39720 or PA14_14010 or PA14_36310 or PA14_47850 or PA14_44260 or PA14_19770 or PA14_67970 or PA14_28180
   Note: *JAB 07/16/14 - corrected subsystem assignment

6. D-AlanineD-Alanine ligase (ADP-forming), EC 6.3.2.4
   ATP + 2 D-Alanine => ADP + Phosphate + H+ + Ala-Ala  (cytosol)
   Genes: PA14_57320 or PA14_09600
   Note: *JAB 07/16/14 - corrected subsystem assignment; JAB 02/03/14 - Metacyc indicates this direction is favored, removing reversible rxn13802 originally used in recon3

7. glutaminase, EC 3.5.1.2, 3.5.1.38, 6.3.5.5
   H2O + L-Glutamine => NH3 + L-Glutamate  (cytosol)
   Genes: PA14_43320

8. UDP-N-acetylmuramoyl-L-alanine synthetase, EC 6.3.2.8
   ATP + L-Alanine + UDP-MurNAc => ADP + Phosphate + H+ + UDP-N-acetylmuramoyl-L-alanine  (cytosol)
   Genes: PA14_57330

9. asparagine synthase (glutamine-hydrolysing), EC 6.3.5.4
   H2O + ATP + L-Aspartate + L-Glutamine => PPi + AMP + L-Glutamate + L-Asparagine  (cytosol)
   Genes: PA14_00640 or PA14_19370 or PA14_37560

10. L-asparaginase, EC 3.5.1.1, 3.5.1.38
   H2O + L-Asparagine => NH3 + L-Aspartate  (cytosol)
   Genes: PA14_35440 or PA14_46970

11. L-aspartase, EC 3.5.1.38, 4.3.1.1
   L-Aspartate <=> NH3 + Fumarate  (cytosol)
   Genes: PA14_71650